One subsystem of BiGGr 562_13772, a genome-scale metabolic model of Escherichia coli (genome 562.13772): 8 reactions and 9 genes.
The model file names no subsystems; reactions are grouped by the subsystem or pathway that their identifiers have in BiGG, VMH, KEGG or MetaCyc, so a group may be only a fragment of its pathway.

- H2O + L-histidinol(1+) + 2 NAD(1-) → 3 hydron + L-histidine zwitterion + 2 NADH(2-) in the cytosol. histidinol dehydrogenase (EC 1.1.1.23), encoded by CBFPGKDP_01982. Rhea 20641.
- ATP(4-) + D-ribofuranose 5-phosphate(2-) ⇌ adenosine 5'-monophosphate(2-) + hydron + 5-O-phosphonato-alpha-D-ribofuranosyl diphosphate(5-) in the cytosol. phosphoribosylpyrophosphate synthetase (EC 2.7.6.1), encoded by CBFPGKDP_01119. Rhea 15609.
- ATP(4-) + 5-O-phosphonato-alpha-D-ribofuranosyl diphosphate(5-) → diphosphate(3-) + 1-(5-phospho-beta-D-ribosyl)-ATP(6-) in the cytosol. ATP phosphoribosyltransferase (EC 2.4.2.17), encoded by CBFPGKDP_01981. Rhea 18473.
- H2O + 1-(5-phospho-beta-D-ribosyl)-ATP(6-) → hydron + diphosphate(3-) + 1-(5-phosphonato-beta-D-ribosyl)-5'-AMP(4-) in the cytosol. phosphoribosyl-ATP pyrophosphatase (EC 3.6.1.31), encoded by CBFPGKDP_01988. Rhea 22828.
- 1-(5-phospho-beta-D-ribosyl)-5-[(5-phospho-beta-D-ribosylamino)methylideneamino]imidazole-4-carboxamide(4-) ⇌ 5-[(5-phospho-1-deoxy-D-ribulos-1-ylimino)methylamino]-1-(5-phospho-beta-D-ribosyl)imidazole-4-carboxamide(4-) in the cytosol. 1-(5-phosphoribosyl)-5-[(5-phosphoribosylamino)methylideneamino)imidazole-4-carboxamide isomerase (EC 5.3.1.16), encoded by CBFPGKDP_01986. Rhea 15469.
- L-glutamine + 5-[(5-phospho-1-deoxy-D-ribulos-1-ylimino)methylamino]-1-(5-phospho-beta-D-ribosyl)imidazole-4-carboxamide(4-) → 5-amino-1-(5-phospho-D-ribosyl)imidazole-4-carboxamide(2-) + D-erythro-1-(imidazol-4-yl)glycerol 3-phosphate(2-) + L-glutamate(1-) + hydron in the cytosol. Imidazole-glycerol-3-phosphate synthase (EC 2.4.2.-, 4.1.3.-, 4.3.2.), encoded by CBFPGKDP_01985 and CBFPGKDP_01987. Rhea 24793.
- D-erythro-1-(imidazol-4-yl)glycerol 3-phosphate(2-) → H2O + 3-(imidazol-4-yl)-2-oxopropyl phosphate(2-) in the cytosol. imidazoleglycerol-phosphate dehydratase (EC 4.2.1.19), encoded by CBFPGKDP_01984. Rhea 11040.
- L-glutamate(1-) + 3-(imidazol-4-yl)-2-oxopropyl phosphate(2-) → 2-oxoglutarate(2-) + L-histidinol phosphate(1-) in the cytosol. histidinol-phosphate transaminase (EC 2.6.1.9), encoded by CBFPGKDP_01983. Rhea 23744.

Subsystem: Histidine metabolism